Valine, leucine and isoleucine biosynthesis in an organism or community that the file does not name
Subsystem of iCBI665_v2 (TrinhLab/ctherm-gem), a genome-scale metabolic model of an organism or community that the file does not name. It holds 5 reactions and 4 genes.
The model file names no subsystems; reactions are grouped by the subsystem or pathway that their identifiers have in BiGG, VMH, KEGG or MetaCyc, so a group may be only a fragment of its pathway.

1. 2 3 Dihydroxy 3 methylbutanoate NADP plus oxidoreductase isomerizing, EC 1.1.1.86
   NADP + 2,3-Dihydroxy-isovalerate <-> NADPH + H+ + 2-Oxo-3-hydroxyisovalerate  (cytosol_0)
   Genes: CLO1313_RS00540_CDS_1

2. 2 Acetolactate methylmutase, EC 1.1.1.86, 5.4.99.3
   ALCTT <-> 2-Oxo-3-hydroxyisovalerate  (cytosol_0)
   Genes: CLO1313_RS00540_CDS_1

3. S 2 Aceto 2 hydroxybutanoate pyruvate lyase carboxylating, EC 2.2.1.6
   2-Oxobutyrate + 2-Hydroxyethyl-ThPP -> TPP + 2-Aceto-2-hydroxybutanoate  (cytosol_0)
   Genes: CLO1313_RS00530_CDS_1 or CLO1313_RS00535_CDS_1 or CLO1313_RS01575_CDS_1

4. S 2 Aceto 2 hydroxybutanoate NADP plus oxidoreductase isomerizing, EC 1.1.1.86, 5.4.99.3
   2-Aceto-2-hydroxybutanoate <-> (R)-3-Hydroxy-3-methyl-2-oxopentanoate  (cytosol_0)
   Genes: CLO1313_RS00540_CDS_1

5. 2 3 Dihydroxy 3 methylpentanoate NADP plus oxidoreductase isomerizing, EC 1.1.1.86
   NADP + 2,3-Dihydroxy-3-methylvalerate <-> NADPH + H+ + (R)-3-Hydroxy-3-methyl-2-oxopentanoate  (cytosol_0)
   Genes: CLO1313_RS00540_CDS_1

Genes: CLO1313_RS00540_CDS_1, CLO1313_RS00530_CDS_1, CLO1313_RS00535_CDS_1, CLO1313_RS01575_CDS_1